Nicotinate and nicotinamide metabolism in Acinetobacter baumannii (strain ATCC 17978 / NCDC KC 755)
Subsystem of Path2Models BMID000000141478, a genome-scale metabolic model of Acinetobacter baumannii (strain ATCC 17978 / NCDC KC 755). It holds 27 reactions and 29 genes.
The model assigns no subsystems; reactions are grouped by the KEGG pathway of their KEGG reaction, so a group may be only a fragment of its pathway. Arrows are two-way because the pipeline did not curate directions.

1. L-aspartate:NADP+ oxidoreductase (deaminating) (MNXR60407_i), EC 1.4.1.21
   H(+) + H(+) + Iminoaspartate + NADPH ⇌ L-aspartate(1-) + NADP(+)  (intracellular)
   Genes: A1S_0956 or A1S_2526
   KEGG R07407

2. L-aspartate:NAD+ oxidoreductase (deaminating) (MNXR55081_i), EC 1.4.1.21
   H(+) + H(+) + NADH(2-) + Iminoaspartate ⇌ L-aspartate(1-) + NAD(+)  (intracellular)
   Genes: A1S_0956 or A1S_2526
   KEGG R07410

3. L-aspartate:oxygen oxidoreductase (MNXR55085_i), EC 1.4.3.16
   H(+) + hydrogen peroxide + Iminoaspartate ⇌ dioxygen + L-aspartate(1-)  (intracellular)
   Genes: A1S_2526 or A1S_0956 or MetaCyc_GI0Q_2514_MONOMER
   KEGG R00481

4. 2,5-dihydroxypyridine:oxygen 5,6-oxidoreductase (MNXR4551_i), EC 1.13.11.9
   H(+) + N-formylmaleamate ⇌ dioxygen + pyridine-2,5-diol  (intracellular)
   KEGG R09125

5. 6-hydroxy-3-succinoylpyridine hydrolase (MNXR61159_i), EC 1.14.13.163, 3.7.1.-
   2 H(+) + 2 NADH(2-) + dioxygen + 4-(6-hydroxypyridin-3-yl)-4-oxobutanoate ⇌ 4-oxobutanoate + H2O + 2 NAD(+) + pyridine-2,5-diol  (intracellular)
   KEGG R09472

6. Deamido-NAD+:L-glutamine amido-ligase (AMP-forming) (MNXR33034_i), EC 6.3.1.5, 6.3.5.1
   H2O + ATP + deamido-NAD(2-) + L-glutamine zwitterion ⇌ H(+) + diphosphate(3-) + AMP + NAD(+) + L-glutamate  (intracellular)
   Genes: A1S_0859 or MetaCyc_GI0Q_846_MONOMER or MetaCyc_GI0Q_847_MONOMER
   KEGG R00257

7. NAD+ phosphohydrolase (MNXR3745_i), EC 3.6.1.22, 3.6.1.9, 6.5.1.2
   H2O + NAD(+) ⇌ 2 H(+) + AMP + beta-nicotinamide D-ribonucleotide  (intracellular)
   Genes: A1S_1052 or MetaCyc_GI0Q_1040_MONOMER
   KEGG R00103

8. Nicotinamide ribonucleotide phosphohydrolase (MNXR15016_i), EC 3.1.3.5
   H2O + beta-nicotinamide D-ribonucleotide ⇌ beta-nicotinamide D-riboside + phosphate  (intracellular)
   Genes: A1S_2433
   KEGG R02323

9. ATP:N-ribosylnicotinamide 5'-phosphotransferase (MNXR4644_i), EC 2.7.1.22
   H(+) + beta-nicotinamide D-ribonucleotide + ADP ⇌ beta-nicotinamide D-riboside + ATP  (intracellular)
   KEGG R02324

10. Nicotinamide D-ribonucleotide phosphoribohydrolase (MNXR55768_i), EC 3.2.2.14
   H2O + beta-nicotinamide D-ribonucleotide ⇌ H(+) + nicotinamide + D-ribose 5-phosphate  (intracellular)
   KEGG R01270

11. Nicotinamide amidohydrolase (MNXR3835_i), EC 3.5.1.19
   H2O + nicotinamide ⇌ NH4(+) + nicotinate  (intracellular)
   Genes: A1S_3422 or MetaCyc_GI0Q_1271_MONOMER
   KEGG R01268

12. Nicotinate D-ribonucleotide:diphosphate phosphoribosyltransferase (MNXR55749_i), EC 2.4.2.11
   H(+) + nicotinate + 5-phosphoribosyl diphosphate ⇌ diphosphate(3-) + nicotinate beta-D-ribonucleotide  (intracellular)
   Genes: A1S_3380 or MetaCyc_GI0Q_1768_MONOMER or MetaCyc_GI0Q_3373_MONOMER
   KEGG R01724

13. Deamino-NAD+ nucleotidohydrolase (MNXR1659_i), EC 3.6.1.22, 3.6.1.9
   H2O + deamido-NAD(2-) ⇌ 2 H(+) + AMP + nicotinate beta-D-ribonucleotide  (intracellular)
   Genes: A1S_1052
   KEGG R03004

14. Nicotinate-nucleotide:pyrophosphate phosphoribosyltransferase (carboxylating) (MNXR55770_i), EC 2.4.2.19
   2 H(+) + 5-phosphoribosyl diphosphate + quinolinate(2-) ⇌ diphosphate(3-) + CO(2) + nicotinate beta-D-ribonucleotide  (intracellular)
   Genes: A1S_0044 or MetaCyc_GI0Q_43_MONOMER
   KEGG R03348

15. Nicotinate D-ribonucleotide phosphohydrolase (MNXR3870_i), EC 3.1.3.5
   nicotinate beta-D-ribonucleotide + H2O ⇌ beta-D-ribosylnicotinate + phosphate  (intracellular)
   Genes: A1S_2433
   KEGG R03346

16. ATP:nicotinamide-nucleotide adenylyltransferase (MNXR3836_i), EC 2.7.7.1, 2.7.7.18
   H(+) + nicotinate beta-D-ribonucleotide + ATP ⇌ diphosphate(3-) + deamido-NAD(2-)  (intracellular)
   KEGG R03005

17. deamido-NAD+:ammonia ligase (AMP-forming) (MNXR3769_i), EC 6.3.1.5, 6.3.5.1
   H(+) + diphosphate(3-) + AMP + NAD(+) ⇌ NH4(+) + ATP + deamido-NAD(2-)  (intracellular)
   Genes: A1S_0859 or MetaCyc_GI0Q_847_MONOMER
   KEGG R00189

18. Nicotinamide-D-ribonucleotide amidohydrolase (MNXR3828_i), EC 3.5.1.42
   H2O + beta-nicotinamide D-ribonucleotide ⇌ NH4(+) + nicotinate beta-D-ribonucleotide  (intracellular)
   KEGG R02322

19. maleamate amidohydrolase (MNXR3386_i), EC 3.5.1.107
   H2O + maleamate ⇌ maleate(2-) + NH4(+)  (intracellular)
   KEGG R03540

20. Maleate cis-trans-isomerase (MNXR3385_i), EC 5.2.1.1
   fumarate(2-) ⇌ maleate(2-)  (intracellular)
   KEGG R01087

21. ATP:nicotinamide-nucleotide adenylyltransferase (MNXR3827_i), EC 2.7.7.1, 2.7.7.18
   H(+) + ATP + beta-nicotinamide D-ribonucleotide ⇌ diphosphate(3-) + NAD(+)  (intracellular)
   Genes: MetaCyc_GI0Q_2535_MONOMER
   KEGG R00137

22. ATP:NAD+ 2'-phosphotransferase (MNXR3759_i), EC 2.7.1.23
   H(+) + NADP(+) + ADP ⇌ ATP + NAD(+)  (intracellular)
   Genes: A1S_2283 or A1S_0566 or A1S_0567 or A1S_0568 or A1S_2328 or MetaCyc_GI0Q_2271_MONOMER
   KEGG R00104

23. NADPH:NAD+ oxidoreductase (MNXR3771_i), EC 1.6.1.1, 1.6.1.2
   NADPH + NAD(+) ⇌ NADH(2-) + NADP(+)  (intracellular)
   Genes: A1S_2328 or A1S_0566 or A1S_0567 or A1S_0568 or A1S_2283 or MetaCyc_GI0Q_553_MONOMER or MetaCyc_GI0Q_554_MONOMER or MetaCyc_GI0Q_555_MONOMER or MetaCyc_GI0Q_2316_MONOMER
   KEGG R00112

24. NADP+ 2'-phosphohydrolase (MNXR3767_i), EC 3.1.3.-
   H2O + NADP(+) ⇌ NAD(+) + phosphate  (intracellular)
   KEGG R00118

25. NAD nucleosidase, mitochondrial (MNXR3760_i), EC 3.2.2.5, 3.2.2.6, 3.5.1.-
   H2O + NAD(+) ⇌ H(+) + nicotinamide + ADP-D-ribose  (intracellular)
   KEGG R00102

26. glycerone phosphate:iminosuccinate alkyltransferase (cyclizing) (MNXR55871_i), EC 2.5.1.72
   Iminoaspartate + glycerone phosphate ⇌ 2 H2O + quinolinate(2-) + phosphate  (intracellular)
   Genes: A1S_0713 or MetaCyc_GI0Q_703_MONOMER
   KEGG R04292

27. N-formylmaleamic acid amidohydrolase (MNXR3811_i), EC 3.5.1.106
   H2O + N-formylmaleamate ⇌ H(+) + formate + maleamate  (intracellular)
   KEGG R09126

Genes: A1S_0956, A1S_2526, A1S_1052, MetaCyc_GI0Q_2514_MONOMER, A1S_0713, MetaCyc_GI0Q_703_MONOMER, A1S_0044, MetaCyc_GI0Q_43_MONOMER, A1S_2433, A1S_0859, MetaCyc_GI0Q_846_MONOMER, MetaCyc_GI0Q_847_MONOMER, A1S_3380, MetaCyc_GI0Q_1768_MONOMER, MetaCyc_GI0Q_3373_MONOMER, A1S_3422, MetaCyc_GI0Q_1271_MONOMER, MetaCyc_GI0Q_1040_MONOMER, A1S_2283, A1S_0566, A1S_0567, A1S_0568, A1S_2328, MetaCyc_GI0Q_2271_MONOMER, MetaCyc_GI0Q_553_MONOMER, MetaCyc_GI0Q_554_MONOMER, MetaCyc_GI0Q_555_MONOMER, MetaCyc_GI0Q_2316_MONOMER, MetaCyc_GI0Q_2535_MONOMER